Transport, periplasmatic in Escherichia coli DEC9D (part 6 of 6)
Subsystem of AGORA2 Escherichia coli DEC9D, a genome-scale metabolic model of Escherichia coli DEC9D, version 2.01. It holds 1147 reactions.

966. SCH 57871 diffusion extracellular to periplasm (SCH_57871tex)
   SCH 57871 [extracellular space] ⇌ SCH 57871 [periplasm]

967. selenite diffusion extracellular to periplasm (SELNItex)
   selenite [extracellular space] ⇌ selenite [periplasm]

968. selenate diffusion extracellular to periplasm (SELtex)
   selenate [extracellular space] ⇌ selenate [periplasm]

969. D-serine diffusion extracellular to periplasm (SER_Dtex)
   D-serine [extracellular space] ⇌ D-serine [periplasm]

970. d_Serine transport via proton symport, periplasmatic (DSERt2rpp)
   H+ [periplasm] + D-serine [periplasm] ⇌ H+ [cytosol] + D-serine [cytosol]

971. L-serine diffusion extracellular to periplasm (SER_Ltex)
   L-serine [extracellular space] ⇌ L-serine [periplasm]

972. Major Facilitator (Mfs) Tcdb:2.A.18.8.1, periplasmatic (r2471pp)
   H+ [periplasm] + L-serine [periplasm] → H+ [cytosol] + L-serine [cytosol]

973. Major Facilitator (Mfs) Tcdb:2.A.1.44.1, periplasmatic (r2526pp)
   L-serine [periplasm] ⇌ L-serine [cytosol]

974. Nw 1689 Acyl Glucuronide diffusion extracellular to periplasm (SFND_1689_GLCtex)
   Nw 1689 Acyl Glucuronide [extracellular space] ⇌ Nw 1689 Acyl Glucuronide [periplasm]

975. Glucuronate transport in via proton symport Nw 1689 Acyl Glucuronide, periplasmatic (SFND_1689_GLCt2pp)
   H+ [periplasm] + Nw 1689 Acyl Glucuronide [periplasm] → H+ [cytosol] + Nw 1689 Acyl Glucuronide [cytosol]

976. beta-glucuronidase reaction product export Nw 1689 (N-Dealkylated Safinamide), periplasmatic (SFND_1689tepp)
   Nw 1689 (N-Dealkylated Safinamide) [cytosol] → Nw 1689 (N-Dealkylated Safinamide) [periplasm]

977. Nw 1689 (N-Dealkylated Safinamide) diffusion extracellular to periplasm (SFND_1689tex)
   Nw 1689 (N-Dealkylated Safinamide) [extracellular space] ⇌ Nw 1689 (N-Dealkylated Safinamide) [periplasm]

978. Sulfathiazole Glucuronide diffusion extracellular to periplasm (SFTZ_GLCtex)
   Sulfathiazole Glucuronide [extracellular space] ⇌ Sulfathiazole Glucuronide [periplasm]

979. Glucuronate transport in via proton symport Sulfathiazole Glucuronide, periplasmatic (SFTZ_GLCt2pp)
   H+ [periplasm] + Sulfathiazole Glucuronide [periplasm] → H+ [cytosol] + Sulfathiazole Glucuronide [cytosol]

980. beta-glucuronidase reaction product export Sulfathiazole, periplasmatic (SFTZtepp)
   Sulfathiazole [cytosol] → Sulfathiazole [periplasm]

981. Sulfathiazole diffusion extracellular to periplasm (SFTZtex)
   Sulfathiazole [extracellular space] ⇌ Sulfathiazole [periplasm]

982. Siroheme diffusion extracellular to periplasm (SHEMEtex)
   Siroheme [extracellular space] ⇌ Siroheme [periplasm]

983. Siroheme transport via ABC system, periplasmatic (SHEMEabcpp)
   ATP [cytosol] + H2O [cytosol] + Siroheme [periplasm] → ADP [cytosol] + H+ [cytosol] + phosphate [cytosol] + Siroheme [cytosol]

984. simvastatin-acyl-glucuronide diffusion extracellular to periplasm (SIMVGLUCtex)
   simvastatin-acyl-glucuronide [extracellular space] ⇌ simvastatin-acyl-glucuronide [periplasm]

985. Glucuronate transport in via proton symport simvastatin-acyl-glucuronide, periplasmatic (SIMVGLUCt2pp)
   H+ [periplasm] + simvastatin-acyl-glucuronide [periplasm] → H+ [cytosol] + simvastatin-acyl-glucuronide [cytosol]

986. 2-Sulfamoylacetylphenol Glucuronide diffusion extracellular to periplasm (SMAP_GLCtex)
   2-Sulfamoylacetylphenol Glucuronide [extracellular space] ⇌ 2-Sulfamoylacetylphenol Glucuronide [periplasm]

987. Glucuronate transport in via proton symport 2-Sulfamoylacetylphenol Glucuronide, periplasmatic (SMAP_GLCt2pp)
   H+ [periplasm] + 2-Sulfamoylacetylphenol Glucuronide [periplasm] → H+ [cytosol] + 2-Sulfamoylacetylphenol Glucuronide [cytosol]

988. beta-glucuronidase reaction product export 2-Sulfamoylacetylphenol, periplasmatic (SMAPtepp)
   2-Sulfamoylacetylphenol [cytosol] → 2-Sulfamoylacetylphenol [periplasm]

989. 2-Sulfamoylacetylphenol diffusion extracellular to periplasm (SMAPtex)
   2-Sulfamoylacetylphenol [extracellular space] ⇌ 2-Sulfamoylacetylphenol [periplasm]

990. beta-glucuronidase reaction product export simvastatin dihydroxy acid form, periplasmatic (SMVACIDtepp)
   simvastatin dihydroxy acid form [cytosol] → simvastatin dihydroxy acid form [periplasm]

991. simvastatin dihydroxy acid form diffusion extracellular to periplasm (SMVACIDtex)
   simvastatin dihydroxy acid form [extracellular space] ⇌ simvastatin dihydroxy acid form [periplasm]

992. SN38 glucuronide diffusion extracellular to periplasm (SN38Gtex)
   SN38 glucuronide [extracellular space] ⇌ SN38 glucuronide [periplasm]

993. Glucuronate transport in via proton symport SN38 glucuronide, periplasmatic (SN38Gt2pp)
   H+ [periplasm] + SN38 glucuronide [periplasm] → H+ [cytosol] + SN38 glucuronide [cytosol]

994. beta-glucuronidase reaction product export SN-38 (active metabolite of irinotecan), periplasmatic (SN38tepp)
   SN-38 [cytosol] → SN-38 [periplasm]

995. SN-38 diffusion extracellular to periplasm (SN38tex)
   SN-38 [extracellular space] ⇌ SN-38 [periplasm]

996. sulfate diffusion extracellular to periplasm (SO4tex)
   sulfate [extracellular space] ⇌ sulfate [periplasm]

997. sulfate transport in via proton symport, periplasmatic (SO4t2pp)
   H+ [periplasm] + sulfate [periplasm] ⇌ H+ [cytosol] + sulfate [cytosol]

998. sulfate transport via ABC system, periplasmatic (SULabcpp), EC 3.6.3.25
   ATP [cytosol] + H2O [cytosol] + sulfate [periplasm] → ADP [cytosol] + H+ [cytosol] + phosphate [cytosol] + sulfate [cytosol]

999. Spermidine diffusion extracellular to periplasm (SPMDtex)
   Spermidine [extracellular space] ⇌ Spermidine [periplasm]

1000. spermidine transport via ABC system, periplasmatic (SPMDabcpp), EC 3.6.3.31
   ATP [cytosol] + H2O [cytosol] + Spermidine [periplasm] → ADP [cytosol] + H+ [cytosol] + phosphate [cytosol] + Spermidine [cytosol]

1001. Sulfinpyrazone Glucuronide diffusion extracellular to periplasm (SPZ_GLCtex)
   Sulfinpyrazone Glucuronide [extracellular space] ⇌ Sulfinpyrazone Glucuronide [periplasm]

1002. Glucuronate transport in via proton symport Sulfinpyrazone Glucuronide, periplasmatic (SPZ_GLCt2pp)
   H+ [periplasm] + Sulfinpyrazone Glucuronide [periplasm] → H+ [cytosol] + Sulfinpyrazone Glucuronide [cytosol]

1003. Sulfinpyrazone Sulfone Glucuronide diffusion extracellular to periplasm (SPZ_SFN_GLCtex)
   Sulfinpyrazone Sulfone Glucuronide [extracellular space] ⇌ Sulfinpyrazone Sulfone Glucuronide [periplasm]

1004. Glucuronate transport in via proton symport Sulfinpyrazone Sulfone Glucuronide, periplasmatic (SPZ_SFN_GLCt2pp)
   H+ [periplasm] + Sulfinpyrazone Sulfone Glucuronide [periplasm] → H+ [cytosol] + Sulfinpyrazone Sulfone Glucuronide [cytosol]

1005. beta-glucuronidase reaction product export Sulfinpyrazone Sulfone, periplasmatic (SPZ_SFNtepp)
   Sulfinpyrazone Sulfone [cytosol] → Sulfinpyrazone Sulfone [periplasm]

1006. Sulfinpyrazone Sulfone diffusion extracellular to periplasm (SPZ_SFNtex)
   Sulfinpyrazone Sulfone [extracellular space] ⇌ Sulfinpyrazone Sulfone [periplasm]

1007. beta-glucuronidase reaction product export Sulfinpyrazone, periplasmatic (SPZtepp)
   Sulfinpyrazone [cytosol] → Sulfinpyrazone [periplasm]

1008. Sulfinpyrazone diffusion extracellular to periplasm (SPZtex)
   Sulfinpyrazone [extracellular space] ⇌ Sulfinpyrazone [periplasm]

1009. Sitagliptin M3 (Ether Glucuronide Conjugate Of A Hydroxylated Derivative) diffusion extracellular to periplasm (STG_M3tex)
   Sitagliptin M3 (Ether Glucuronide Conjugate Of A Hydroxylated Derivative) [extracellular space] ⇌ Sitagliptin M3 (Ether Glucuronide Conjugate Of A Hydroxylated Derivative) [periplasm]

1010. Glucuronate transport in via proton symport Sitagliptin M3 (Ether Glucuronide Conjugate Of A Hydroxylated Derivative), periplasm... <Preview truncated at 128 characters> (STG_M3t2pp)
   H+ [periplasm] + Sitagliptin M3 (Ether Glucuronide Conjugate Of A Hydroxylated Derivative) [periplasm] → H+ [cytosol] + Sitagliptin M3 (Ether Glucuronide Conjugate Of A Hydroxylated Derivative) [cytosol]

1011. Sitagliptin M4 (N-Carbomyl Glucuronide Conjugate) diffusion extracellular to periplasm (STG_M4tex)
   Sitagliptin M4 (N-Carbomyl Glucuronide Conjugate) [extracellular space] ⇌ Sitagliptin M4 (N-Carbomyl Glucuronide Conjugate) [periplasm]

1012. Glucuronate transport in via proton symport Sitagliptin M4 (N-Carbomyl Glucuronide Conjugate), periplasmatic (STG_M4t2pp)
   H+ [periplasm] + Sitagliptin M4 (N-Carbomyl Glucuronide Conjugate) [periplasm] → H+ [cytosol] + Sitagliptin M4 (N-Carbomyl Glucuronide Conjugate) [cytosol]

1013. beta-glucuronidase reaction product export Sitagliptin, periplasmatic (STGtepp)
   Sitagliptin [cytosol] → Sitagliptin [periplasm]

1014. Sitagliptin diffusion extracellular to periplasm (STGtex)
   Sitagliptin [extracellular space] ⇌ Sitagliptin [periplasm]

1015. Stachyose diffusion extracellular to periplasm (STYStex)
   Stachyose [extracellular space] ⇌ Stachyose [periplasm]

1016. stachyose transport via ABC system (import), periplasmatic (STYSabcpp)
   ATP [cytosol] + H2O [cytosol] + Stachyose [periplasm] → ADP [cytosol] + H+ [cytosol] + phosphate [cytosol] + Stachyose [cytosol]

1017. Sucrose diffusion extracellular to periplasm (SUCRtex)
   Sucrose [extracellular space] ⇌ Sucrose [periplasm]

1018. sucrose transport via PEP:Pyr PTS, periplasmatic (SUCptspp)
   Phosphoenolpyruvate [cytosol] + Sucrose [periplasm] → Pyruvate [cytosol] + Sucrose 6-phosphate [cytosol]

1019. sulfoacetate diffusion extracellular to periplasm (SULFACtex)
   sulfoacetate [extracellular space] ⇌ sulfoacetate [periplasm]

1020. sulfoacetate transport via ABC system, periplasmatic (SULFACabcpp)
   ATP [cytosol] + H2O [cytosol] + sulfoacetate [periplasm] → ADP [cytosol] + H+ [cytosol] + phosphate [cytosol] + sulfoacetate [cytosol]

1021. S-4-Hydroxywarfarin Glucuronate diffusion extracellular to periplasm (S_4OH_WARF_GLCtex)
   S-4-Hydroxywarfarin Glucuronate [extracellular space] ⇌ S-4-Hydroxywarfarin Glucuronate [periplasm]

1022. Glucuronate transport in via proton symport S-4-Hydroxywarfarin Glucuronate, periplasmatic (S_4OH_WARF_GLCt2pp)
   S-4-Hydroxywarfarin Glucuronate [periplasm] + H+ [periplasm] → S-4-Hydroxywarfarin Glucuronate [cytosol] + H+ [cytosol]

1023. beta-glucuronidase reaction product export S-4-Hydroxywarfarin, periplasmatic (S_4OH_WARFtepp)
   S-4-Hydroxywarfarin [cytosol] → S-4-Hydroxywarfarin [periplasm]

1024. S-4-Hydroxywarfarin diffusion extracellular to periplasm (S_4OH_WARFtex)
   S-4-Hydroxywarfarin [extracellular space] ⇌ S-4-Hydroxywarfarin [periplasm]

1025. S-6-Hydroxywarfarin Glucuronate diffusion extracellular to periplasm (S_6OH_WARF_GLCtex)
   S-6-Hydroxywarfarin Glucuronate [extracellular space] ⇌ S-6-Hydroxywarfarin Glucuronate [periplasm]

1026. Glucuronate transport in via proton symport S-6-Hydroxywarfarin Glucuronate, periplasmatic (S_6OH_WARF_GLCt2pp)
   S-6-Hydroxywarfarin Glucuronate [periplasm] + H+ [periplasm] → S-6-Hydroxywarfarin Glucuronate [cytosol] + H+ [cytosol]

1027. beta-glucuronidase reaction product export S-6-Hydroxywarfarin, periplasmatic (S_6OH_WARFtepp)
   S-6-Hydroxywarfarin [cytosol] → S-6-Hydroxywarfarin [periplasm]

1028. S-6-Hydroxywarfarin diffusion extracellular to periplasm (S_6OH_WARFtex)
   S-6-Hydroxywarfarin [extracellular space] ⇌ S-6-Hydroxywarfarin [periplasm]

1029. D-Tagaturonate diffusion extracellular to periplasm (TAGURtex)
   D-Tagaturonate [extracellular space] ⇌ D-Tagaturonate [periplasm]

1030. D-Tagaturonate transport via ABC system, periplasmatic (TAGURabcpp)
   ATP [cytosol] + H2O [cytosol] + D-Tagaturonate [periplasm] → ADP [cytosol] + H+ [cytosol] + phosphate [cytosol] + D-Tagaturonate [cytosol]

1031. N-(2-Methyl-3-Chlorophenyl)-Anthranilic Acid diffusion extracellular to periplasm (TATtex)
   N-(2-Methyl-3-Chlorophenyl)-Anthranilic Acid [extracellular space] ⇌ N-(2-Methyl-3-Chlorophenyl)-Anthranilic Acid [periplasm]

1032. Glucuronate transport in via proton symport N-(2-Methyl-3-Chlorophenyl)-Anthranilic Acid, periplasmatic (TATt2pp)
   H+ [periplasm] + N-(2-Methyl-3-Chlorophenyl)-Anthranilic Acid [periplasm] → H+ [cytosol] + N-(2-Methyl-3-Chlorophenyl)-Anthranilic Acid [cytosol]

1033. Taurine diffusion extracellular to periplasm (TAURtex)
   Taurine [extracellular space] ⇌ Taurine [periplasm]

1034. taurine transport via ABC system, periplasmatic (TAURabcpp), EC 3.6.3.36
   ATP [cytosol] + H2O [cytosol] + Taurine [periplasm] → ADP [cytosol] + H+ [cytosol] + phosphate [cytosol] + Taurine [cytosol]

1035. Taurocholate diffusion extracellular to periplasm (TCHOLAtex)
   taurocholate [extracellular space] ⇌ taurocholate [periplasm]

1036. taurochenodeoxycholate diffusion extracellular to periplasm (TDCHOLAtex)
   taurochenodeoxycholate [extracellular space] ⇌ taurochenodeoxycholate [periplasm]

1037. Taurodeoxycholic acid diffusion extracellular to periplasm (TDECHOLAtex)
   Taurodeoxycholic acid [extracellular space] ⇌ Taurodeoxycholic acid [periplasm]

1038. Troglitazone Glucuronide diffusion extracellular to periplasm (TGZ_GLCtex)
   Troglitazone Glucuronide [extracellular space] ⇌ Troglitazone Glucuronide [periplasm]

1039. Glucuronate transport in via proton symport Troglitazone Glucuronide, periplasmatic (TGZ_GLCt2pp)
   H+ [periplasm] + Troglitazone Glucuronide [periplasm] → H+ [cytosol] + Troglitazone Glucuronide [cytosol]

1040. beta-glucuronidase reaction product export Troglitazone, periplasmatic (TGZtepp)
   Troglitazone [cytosol] → Troglitazone [periplasm]

1041. Troglitazone diffusion extracellular to periplasm (TGZtex)
   Troglitazone [extracellular space] ⇌ Troglitazone [periplasm]

1042. Tetrahydrofolate secretion, periplasmatic (THFtepp)
   5,6,7,8-Tetrahydrofolate [cytosol] → 5,6,7,8-Tetrahydrofolate [periplasm]

1043. 5,6,7,8-Tetrahydrofolate diffusion extracellular to periplasm (THFtex)
   5,6,7,8-Tetrahydrofolate [extracellular space] ⇌ 5,6,7,8-Tetrahydrofolate [periplasm]

1044. Thiamin diffusion extracellular to periplasm (THMtex)
   Thiamin [extracellular space] ⇌ Thiamin [periplasm]

1045. thiamine transport via ABC system, periplasmatic (THMabcpp)
   ATP [cytosol] + H2O [cytosol] + Thiamin [periplasm] → ADP [cytosol] + H+ [cytosol] + phosphate [cytosol] + Thiamin [cytosol]

1046. Thiamine export via diffusion, periplasmatic (THMtepp)
   Thiamin [cytosol] → Thiamin [periplasm]

1047. L-threonine diffusion extracellular to periplasm (THR_Ltex)
   L-threonine [extracellular space] ⇌ L-threonine [periplasm]

1048. L-threonine reversible transport via proton symport, periplasmatic (THRt2rpp)
   H+ [periplasm] + L-threonine [periplasm] ⇌ H+ [cytosol] + L-threonine [cytosol]

1049. beta-glucuronidase reaction product export thiomethyl-sulphoxide-conjugate-acetaminophen, periplasmatic (THSACMPtepp)
   thiomethyl-sulphoxide-conjugate-acetaminophen [cytosol] → thiomethyl-sulphoxide-conjugate-acetaminophen [periplasm]

1050. thiomethyl-sulphoxide-conjugate-acetaminophen diffusion extracellular to periplasm (THSACMPtex)
   thiomethyl-sulphoxide-conjugate-acetaminophen [extracellular space] ⇌ thiomethyl-sulphoxide-conjugate-acetaminophen [periplasm]

1051. Thymidine diffusion extracellular to periplasm (THYMDtex)
   Thymidine [extracellular space] ⇌ Thymidine [periplasm]

1052. Thymidine Transport in via Proton Symport Reversible, periplasmatic (THMDt2rpp)
   H+ [periplasm] + Thymidine [periplasm] ⇌ H+ [cytosol] + Thymidine [cytosol]

1053. Thymidine Transport in via Sodium Symport, periplasmatic (THMDt4pp)
   Sodium [periplasm] + Thymidine [periplasm] → Sodium [cytosol] + Thymidine [cytosol]

1054. beta-glucuronidase reaction product export Tolfenamic Acid 1A, periplasmatic (TLF_A_1Atepp)
   Tolfenamic Acid 1A [cytosol] → Tolfenamic Acid 1A [periplasm]

1055. Tolfenamic Acid 1A diffusion extracellular to periplasm (TLF_A_1Atex)
   Tolfenamic Acid 1A [extracellular space] ⇌ Tolfenamic Acid 1A [periplasm]

1056. beta-glucuronidase reaction product export Tolfenamic Acid 1B, periplasmatic (TLF_A_1Btepp)
   Tolfenamic Acid 1B [cytosol] → Tolfenamic Acid 1B [periplasm]

1057. Tolfenamic Acid 1B diffusion extracellular to periplasm (TLF_A_1Btex)
   Tolfenamic Acid 1B [extracellular space] ⇌ Tolfenamic Acid 1B [periplasm]

1058. beta-glucuronidase reaction product export Tolfenamic Acid 1X, periplasmatic (TLF_A_1Xtepp)
   Tolfenamic Acid 1X [cytosol] → Tolfenamic Acid 1X [periplasm]

1059. Tolfenamic Acid 1X diffusion extracellular to periplasm (TLF_A_1Xtex)
   Tolfenamic Acid 1X [extracellular space] ⇌ Tolfenamic Acid 1X [periplasm]

1060. beta-glucuronidase reaction product export Tolfenamic Acid 2A, periplasmatic (TLF_A_2Atepp)
   Tolfenamic Acid 2A [cytosol] → Tolfenamic Acid 2A [periplasm]

1061. Tolfenamic Acid 2A diffusion extracellular to periplasm (TLF_A_2Atex)
   Tolfenamic Acid 2A [extracellular space] ⇌ Tolfenamic Acid 2A [periplasm]

1062. beta-glucuronidase reaction product export Tolfenamic Acid 2, periplasmatic (TLF_A_2tepp)
   Tolfenamic Acid 2 [cytosol] → Tolfenamic Acid 2 [periplasm]

1063. Tolfenamic Acid 2 diffusion extracellular to periplasm (TLF_A_2tex)
   Tolfenamic Acid 2 [extracellular space] ⇌ Tolfenamic Acid 2 [periplasm]

1064. beta-glucuronidase reaction product export Tolfenamic Acid 3, periplasmatic (TLF_A_3tepp)
   Tolfenamic Acid 3 [cytosol] → Tolfenamic Acid 3 [periplasm]

1065. Tolfenamic Acid 3 diffusion extracellular to periplasm (TLF_A_3tex)
   Tolfenamic Acid 3 [extracellular space] ⇌ Tolfenamic Acid 3 [periplasm]

1066. beta-glucuronidase reaction product export Tolfenamic Acid 4, periplasmatic (TLF_A_4tepp)
   Tolfenamic Acid 4 [cytosol] → Tolfenamic Acid 4 [periplasm]

1067. Tolfenamic Acid 4 diffusion extracellular to periplasm (TLF_A_4tex)
   Tolfenamic Acid 4 [extracellular space] ⇌ Tolfenamic Acid 4 [periplasm]

1068. N-(2-Hydroxymethyl-3-Chlorophenyl)-Anthranilic Acid  diffusion extracellular to periplasm (TLF_A_M1tex)
   N-(2-Hydroxymethyl-3-Chlorophenyl)-Anthranilic Acid [extracellular space] ⇌ N-(2-Hydroxymethyl-3-Chlorophenyl)-Anthranilic Acid [periplasm]

1069. Glucuronate transport in via proton symport N-(2-Hydroxymethyl-3-Chlorophenyl)-Anthranilic Acid, periplasmatic (TLF_A_M1t2pp)
   H+ [periplasm] + N-(2-Hydroxymethyl-3-Chlorophenyl)-Anthranilic Acid [periplasm] → H+ [cytosol] + N-(2-Hydroxymethyl-3-Chlorophenyl)-Anthranilic Acid [cytosol]

1070. N-(2-Hydroxymethyl-3-Chloro-4-Hydroxyphenyl)-Anthranilic Acid  diffusion extracellular to periplasm (TLF_A_M2tex)
   N-(2-Hydroxymethyl-3-Chloro-4-Hydroxyphenyl)-Anthranilic Acid [extracellular space] ⇌ N-(2-Hydroxymethyl-3-Chloro-4-Hydroxyphenyl)-Anthranilic Acid [periplasm]

1071. Glucuronate transport in via proton symport N-(2-Hydroxymethyl-3-Chloro-4-Hydroxyphenyl)-Anthranilic Acid, periplasmatic (TLF_A_M2t2pp)
   H+ [periplasm] + N-(2-Hydroxymethyl-3-Chloro-4-Hydroxyphenyl)-Anthranilic Acid [periplasm] → H+ [cytosol] + N-(2-Hydroxymethyl-3-Chloro-4-Hydroxyphenyl)-Anthranilic Acid [cytosol]

1072. N-(2-Formyl-3-Chlorophenyl) Anthranilic Acid  diffusion extracellular to periplasm (TLF_A_M3tex)
   N-(2-Formyl-3-Chlorophenyl) Anthranilic Acid [extracellular space] ⇌ N-(2-Formyl-3-Chlorophenyl) Anthranilic Acid [periplasm]

1073. Glucuronate transport in via proton symport N-(2-Formyl-3-Chlorophenyl) Anthranilic Acid, periplasmatic (TLF_A_M3t2pp)
   H+ [periplasm] + N-(2-Formyl-3-Chlorophenyl) Anthranilic Acid [periplasm] → H+ [cytosol] + N-(2-Formyl-3-Chlorophenyl) Anthranilic Acid [cytosol]

1074. Tolfenamic Acid M4A diffusion extracellular to periplasm (TLF_A_M4Atex)
   Tolfenamic Acid M4A [extracellular space] ⇌ Tolfenamic Acid M4A [periplasm]

1075. Glucuronate transport in via proton symport Tolfenamic Acid M4A, periplasmatic (TLF_A_M4At2pp)
   H+ [periplasm] + Tolfenamic Acid M4A [periplasm] → H+ [cytosol] + Tolfenamic Acid M4A [cytosol]

1076. N-(2-Methyl-3- Chloro-4-Hydroxyphenyl)-Anthranilic Acid  diffusion extracellular to periplasm (TLF_A_M4tex)
   N-(2-Methyl-3- Chloro-4-Hydroxyphenyl)-Anthranilic Acid [extracellular space] ⇌ N-(2-Methyl-3- Chloro-4-Hydroxyphenyl)-Anthranilic Acid [periplasm]

1077. Glucuronate transport in via proton symport N-(2-Methyl-3- Chloro-4-Hydroxyphenyl)-Anthranilic Acid, periplasmatic (TLF_A_M4t2pp)
   H+ [periplasm] + N-(2-Methyl-3- Chloro-4-Hydroxyphenyl)-Anthranilic Acid [periplasm] → H+ [cytosol] + N-(2-Methyl-3- Chloro-4-Hydroxyphenyl)-Anthranilic Acid [cytosol]

1078. Tolfenamic Acid M5A diffusion extracellular to periplasm (TLF_A_M5Atex)
   Tolfenamic Acid M5A [extracellular space] ⇌ Tolfenamic Acid M5A [periplasm]

1079. Glucuronate transport in via proton symport Tolfenamic Acid M5A, periplasmatic (TLF_A_M5At2pp)
   H+ [periplasm] + Tolfenamic Acid M5A [periplasm] → H+ [cytosol] + Tolfenamic Acid M5A [cytosol]

1080. Tolfenamic Acid M5B diffusion extracellular to periplasm (TLF_A_M5Btex)
   Tolfenamic Acid M5B [extracellular space] ⇌ Tolfenamic Acid M5B [periplasm]

1081. Glucuronate transport in via proton symport Tolfenamic Acid M5B, periplasmatic (TLF_A_M5Bt2pp)
   H+ [periplasm] + Tolfenamic Acid M5B [periplasm] → H+ [cytosol] + Tolfenamic Acid M5B [cytosol]

1082. N-(2-Methyl-3-Chloro-5-Hydroxyphenyl)-Anthranilic Acid  diffusion extracellular to periplasm (TLF_A_M5tex)
   N-(2-Methyl-3-Chloro-5-Hydroxyphenyl)-Anthranilic Acid [extracellular space] ⇌ N-(2-Methyl-3-Chloro-5-Hydroxyphenyl)-Anthranilic Acid [periplasm]

1083. Glucuronate transport in via proton symport N-(2-Methyl-3-Chloro-5-Hydroxyphenyl)-Anthranilic Acid, periplasmatic (TLF_A_M5t2pp)
   H+ [periplasm] + N-(2-Methyl-3-Chloro-5-Hydroxyphenyl)-Anthranilic Acid [periplasm] → H+ [cytosol] + N-(2-Methyl-3-Chloro-5-Hydroxyphenyl)-Anthranilic Acid [cytosol]

1084. beta-glucuronidase reaction product export N-(2-Methyl-3-Chloro-5-Hydroxyphenyl)-Anthranilic Acid, periplasmatic (TLF_A_M5tepp)
   N-(2-Methyl-3-Chloro-5-Hydroxyphenyl)-Anthranilic Acid [cytosol] → N-(2-Methyl-3-Chloro-5-Hydroxyphenyl)-Anthranilic Acid [periplasm]

1085. N-(2-Carboxy-3-Chlorophenyl)-Anthranilic Acid  diffusion extracellular to periplasm (TLF_A_M6tex)
   N-(2-Carboxy-3-Chlorophenyl)-Anthranilic Acid [extracellular space] ⇌ N-(2-Carboxy-3-Chlorophenyl)-Anthranilic Acid [periplasm]

1086. Glucuronate transport in via proton symport N-(2-Carboxy-3-Chlorophenyl)-Anthranilic Acid, periplasmatic (TLF_A_M6t2pp)
   H+ [periplasm] + N-(2-Carboxy-3-Chlorophenyl)-Anthranilic Acid [periplasm] → H+ [cytosol] + N-(2-Carboxy-3-Chlorophenyl)-Anthranilic Acid [cytosol]

1087. N-(2-Methyl-3-Chloro-4-Metoxyphenyl)-Anthranilic Acid  diffusion extracellular to periplasm (TLF_A_M9tex)
   N-(2-Methyl-3-Chloro-4-Metoxyphenyl)-Anthranilic Acid [extracellular space] ⇌ N-(2-Methyl-3-Chloro-4-Metoxyphenyl)-Anthranilic Acid [periplasm]

1088. Glucuronate transport in via proton symport N-(2-Methyl-3-Chloro-4-Metoxyphenyl)-Anthranilic Acid, periplasmatic (TLF_A_M9t2pp)
   H+ [periplasm] + N-(2-Methyl-3-Chloro-4-Metoxyphenyl)-Anthranilic Acid [periplasm] → H+ [cytosol] + N-(2-Methyl-3-Chloro-4-Metoxyphenyl)-Anthranilic Acid [cytosol]

1089. beta-glucuronidase reaction product export Tolfenamic Acid, periplasmatic (TLF_Atepp)
   Tolfenamic Acid [cytosol] → Tolfenamic Acid [periplasm]

1090. Tolfenamic Acid diffusion extracellular to periplasm (TLF_Atex)
   Tolfenamic Acid [extracellular space] ⇌ Tolfenamic Acid [periplasm]

1091. Telmisartan Glucuronide diffusion extracellular to periplasm (TLMS_GLCtex)
   Telmisartan Glucuronide [extracellular space] ⇌ Telmisartan Glucuronide [periplasm]

1092. Glucuronate transport in via proton symport Telmisartan Glucuronide, periplasmatic (TLMS_GLCt2pp)
   H+ [periplasm] + Telmisartan Glucuronide [periplasm] → H+ [cytosol] + Telmisartan Glucuronide [cytosol]

1093. beta-glucuronidase reaction product export Telmisartan, periplasmatic (TLMStepp)
   Telmisartan [cytosol] → Telmisartan [periplasm]

1094. Telmisartan diffusion extracellular to periplasm (TLMStex)
   Telmisartan [extracellular space] ⇌ Telmisartan [periplasm]

1095. beta-glucuronidase reaction product export thiomethyl-conjugate-acetaminophen, periplasmatic (TMACMPtepp)
   thiomethyl-conjugate-acetaminophen [cytosol] → thiomethyl-conjugate-acetaminophen [periplasm]

1096. thiomethyl-conjugate-acetaminophen diffusion extracellular to periplasm (TMACMPtex)
   thiomethyl-conjugate-acetaminophen [extracellular space] ⇌ thiomethyl-conjugate-acetaminophen [periplasm]

1097. Trimethylamine N-oxide diffusion extracellular to periplasm (TMAOtex)
   Trimethylamine N-oxide [extracellular space] ⇌ Trimethylamine N-oxide [periplasm]

1098. trimethylamine diffusion extracellular to periplasm (TMAtex)
   trimethylamine [extracellular space] ⇌ trimethylamine [periplasm]

1099. Tolcapone N-Acetyl Amino Glucuronide diffusion extracellular to periplasm (TOLCP_AC_GLCtex)
   Tolcapone N-Acetyl Amino Glucuronide [extracellular space] ⇌ Tolcapone N-Acetyl Amino Glucuronide [periplasm]

1100. Glucuronate transport in via proton symport Tolcapone N-Acetyl Amino Glucuronide, periplasmatic (TOLCP_AC_GLCt2pp)
   H+ [periplasm] + Tolcapone N-Acetyl Amino Glucuronide [periplasm] → H+ [cytosol] + Tolcapone N-Acetyl Amino Glucuronide [cytosol]

1101. beta-glucuronidase reaction product export Tolcapone N-Acetyl Amino Metabolite, periplasmatic (TOLCP_ACtepp)
   Tolcapone N-Acetyl Amino Metabolite [cytosol] → Tolcapone N-Acetyl Amino Metabolite [periplasm]

1102. Tolcapone N-Acetyl Amino Metabolite diffusion extracellular to periplasm (TOLCP_ACtex)
   Tolcapone N-Acetyl Amino Metabolite [extracellular space] ⇌ Tolcapone N-Acetyl Amino Metabolite [periplasm]

1103. Tolcapone Amine Glucuronide diffusion extracellular to periplasm (TOLCP_AM_GLCtex)
   Tolcapone Amine Glucuronide [extracellular space] ⇌ Tolcapone Amine Glucuronide [periplasm]

1104. Glucuronate transport in via proton symport Tolcapone Amine Glucuronide, periplasmatic (TOLCP_AM_GLCt2pp)
   H+ [periplasm] + Tolcapone Amine Glucuronide [periplasm] → H+ [cytosol] + Tolcapone Amine Glucuronide [cytosol]

1105. beta-glucuronidase reaction product export Tolcapone Amine Derivative, periplasmatic (TOLCP_AMtepp)
   Tolcapone Amine Derivative [cytosol] → Tolcapone Amine Derivative [periplasm]

1106. Tolcapone Amine Derivative diffusion extracellular to periplasm (TOLCP_AMtex)
   Tolcapone Amine Derivative [extracellular space] ⇌ Tolcapone Amine Derivative [periplasm]

1107. Tolcapone 3-Beta-D-Glucuronide diffusion extracellular to periplasm (TOLCP_GLCtex)
   Tolcapone 3-Beta-D-Glucuronide [extracellular space] ⇌ Tolcapone 3-Beta-D-Glucuronide [periplasm]

1108. Glucuronate transport in via proton symport Tolcapone 3-Beta-D-Glucuronide, periplasmatic (TOLCP_GLCt2pp)
   H+ [periplasm] + Tolcapone 3-Beta-D-Glucuronide [periplasm] → H+ [cytosol] + Tolcapone 3-Beta-D-Glucuronide [cytosol]

1109. beta-glucuronidase reaction product export Tolcapone?Ñ?è, periplasmatic (TOLCPtepp)
   Tolcapone [cytosol] → Tolcapone [periplasm]

1110. Tolcapone?Ñ?è diffusion extracellular to periplasm (TOLCPtex)
   Tolcapone [extracellular space] ⇌ Tolcapone [periplasm]

1111. beta-glucuronidase reaction product export Tempol Hydroxylamine, periplasmatic (TPNOHtepp)
   Tempol Hydroxylamine [cytosol] → Tempol Hydroxylamine [periplasm]

1112. Tempol Hydroxylamine diffusion extracellular to periplasm (TPNOHtex)
   Tempol Hydroxylamine [extracellular space] ⇌ Tempol Hydroxylamine [periplasm]

1113. Tempol 1-O-Glucuronide And 4-O-Glucoside diffusion extracellular to periplasm (TPNO_1GLC_4Gtex)
   Tempol 1-O-Glucuronide And 4-O-Glucoside [extracellular space] ⇌ Tempol 1-O-Glucuronide And 4-O-Glucoside [periplasm]

1114. Glucuronate transport in via proton symport Tempol 1-O-Glucuronide And 4-O-Glucoside, periplasmatic (TPNO_1GLC_4Gt2pp)
   H+ [periplasm] + Tempol 1-O-Glucuronide And 4-O-Glucoside [periplasm] → H+ [cytosol] + Tempol 1-O-Glucuronide And 4-O-Glucoside [cytosol]

1115. Tempol 4-O-Glucuronide diffusion extracellular to periplasm (TPNO_4GLCtex)
   Tempol 4-O-Glucuronide [extracellular space] ⇌ Tempol 4-O-Glucuronide [periplasm]

1116. Glucuronate transport in via proton symport Tempol 4-O-Glucuronide, periplasmatic (TPNO_4GLCt2pp)
   H+ [periplasm] + Tempol 4-O-Glucuronide [periplasm] → H+ [cytosol] + Tempol 4-O-Glucuronide [cytosol]

1117. beta-glucuronidase reaction product export Tempol 4-O-Glucoside, periplasmatic (TPNO_4Gtepp)
   Tempol 4-O-Glucoside [cytosol] → Tempol 4-O-Glucoside [periplasm]

1118. Tempol 4-O-Glucoside diffusion extracellular to periplasm (TPNO_4Gtex)
   Tempol 4-O-Glucoside [extracellular space] ⇌ Tempol 4-O-Glucoside [periplasm]

1119. Trehalose diffusion extracellular to periplasm (TREtex)
   Trehalose [extracellular space] ⇌ Trehalose [periplasm]

1120. trehalose transport via PEP:Pyr PTS, periplasmatic (TREptspp), EC 2.7.1.69
   Phosphoenolpyruvate [cytosol] + Trehalose [periplasm] → Pyruvate [cytosol] + alpha,alpha-Trehalose 6-phosphate [cytosol]

1121. L-tryptophan diffusion extracellular to periplasm (TRP_Ltex)
   L-tryptophan [extracellular space] ⇌ L-tryptophan [periplasm]

1122. L-tryptophan reversible transport via proton symport, periplasmatic (TRPt2rpp)
   H+ [periplasm] + L-tryptophan [periplasm] ⇌ H+ [cytosol] + L-tryptophan [cytosol]

1123. thiomethyl-sulphoxide-acetaminophen-glucuronide diffusion extracellular to periplasm (TSACMGLUCtex)
   thiomethyl-sulphoxide-acetaminophen-glucuronide [extracellular space] ⇌ thiomethyl-sulphoxide-acetaminophen-glucuronide [periplasm]

1124. Glucuronate transport in via proton symport thiomethyl-sulphoxide-acetaminophen-glucuronide, periplasmatic (TSACMGLUCt2pp)
   H+ [periplasm] + thiomethyl-sulphoxide-acetaminophen-glucuronide [periplasm] → H+ [cytosol] + thiomethyl-sulphoxide-acetaminophen-glucuronide [cytosol]

1125. thiosulfate(2-) diffusion extracellular to periplasm (TSULtex)
   thiosulfate(2-) [extracellular space] ⇌ thiosulfate(2-) [periplasm]

1126. thiosulfate transport via ABC system, periplasmatic (TSULabcpp), EC 3.6.3.25
   ATP [cytosol] + H2O [cytosol] + thiosulfate(2-) [periplasm] → ADP [cytosol] + H+ [cytosol] + phosphate [cytosol] + thiosulfate(2-) [cytosol]

1127. tetradecanoate (n-C14:0) diffusion extracellular to periplasm (TTDCAtex)
   tetradecanoate (n-C14:0) [extracellular space] ⇌ tetradecanoate (n-C14:0) [periplasm]

1128. Tetradecanoate transport via proton symport, periplasmatic (TTDCAt2pp)
   H+ [periplasm] + tetradecanoate (n-C14:0) [periplasm] → H+ [cytosol] + tetradecanoate (n-C14:0) [cytosol]

1129. L-tyrosine diffusion extracellular to periplasm (TYR_Ltex)
   L-tyrosine [extracellular space] ⇌ L-tyrosine [periplasm]

1130. L-tyrosine reversible transport via proton symport, periplasmatic (TYRt2rpp)
   H+ [periplasm] + L-tyrosine [periplasm] ⇌ H+ [cytosol] + L-tyrosine [cytosol]

1131. uracil diffusion extracellular to periplasm (URAtex)
   uracil [extracellular space] ⇌ uracil [periplasm]

1132. uracil transport in via proton symport, periplasmatic (URAt2pp)
   H+ [periplasm] + uracil [periplasm] → H+ [cytosol] + uracil [cytosol]

1133. Uridine diffusion extracellular to periplasm (URItex)
   Uridine [extracellular space] ⇌ Uridine [periplasm]

1134. Uridine Transport in via Proton Symport Reversible, periplasmatic (URIt2rpp)
   H+ [periplasm] + Uridine [periplasm] ⇌ H+ [cytosol] + Uridine [cytosol]

1135. Uridine Transport in via Sodium Symport, periplasmatic (URIt4pp)
   Sodium [periplasm] + Uridine [periplasm] → Sodium [cytosol] + Uridine [cytosol]

1136. L-valine diffusion extracellular to periplasm (VAL_Ltex)
   L-valine [extracellular space] ⇌ L-valine [periplasm]

1137. L-valine transport via ABC system, periplasmatic (VALabcpp)
   ATP [cytosol] + H2O [cytosol] + L-valine [periplasm] → ADP [cytosol] + H+ [cytosol] + phosphate [cytosol] + L-valine [cytosol]

1138. L-valine reversible transport via proton symport, periplasmatic (VALt2rpp)
   H+ [periplasm] + L-valine [periplasm] ⇌ H+ [cytosol] + L-valine [cytosol]

1139. Xanthine diffusion extracellular to periplasm (XANtex)
   Xanthine [extracellular space] ⇌ Xanthine [periplasm]

1140. xanthine transport in via proton symport, periplasmatic (XANt2pp)
   H+ [periplasm] + Xanthine [periplasm] → H+ [cytosol] + Xanthine [cytosol]

1141. xanthosine diffusion extracellular to periplasm (XTSNtex)
   xanthosine [extracellular space] ⇌ xanthosine [periplasm]

1142. Xanthosine transport via proton symport (periplasm), periplasmatic (XTSNt2rpp)
   H+ [periplasm] + xanthosine [periplasm] ⇌ H+ [cytosol] + xanthosine [cytosol]

1143. aldehydo-D-xylose diffusion extracellular to periplasm (XYL_Dtex)
   aldehydo-D-xylose [extracellular space] ⇌ aldehydo-D-xylose [periplasm]

1144. D-xylose transport via ABC system, periplasmatic (XYLabcpp)
   ATP [cytosol] + H2O [cytosol] + aldehydo-D-xylose [periplasm] → ADP [cytosol] + H+ [cytosol] + phosphate [cytosol] + aldehydo-D-xylose [cytosol]

1145. D-Xylose Reversible Transport, periplasmatic (XYLtpp)
   aldehydo-D-xylose [periplasm] ⇌ aldehydo-D-xylose [cytosol]

1146. Zinc diffusion extracellular to periplasm (ZN2tex)
   Zinc [extracellular space] ⇌ Zinc [periplasm]

1147. zinc transport via ABC system, periplasmatic (ZNabcpp), EC 3.6.3.5
   ATP [cytosol] + H2O [cytosol] + Zinc [periplasm] → ADP [cytosol] + H+ [cytosol] + phosphate [cytosol] + Zinc [cytosol]